AGORA2 Salmonella enterica subsp enterica serovar Enteritidis str CVM 69 4941: Fructose and mannose metabolism
Organism: Salmonella enterica subsp enterica serovar Enteritidis str CVM 69 4941
19 reactions and 20 genes.

reaction | equation | compartment | EC | gene rule | PMID
FBA2: D-Fructose 1-Phosphate D-Glyceraldehyde-3-Phosphate-Lyase | D-Fructose 1-phosphate <=> Dihydroxyacetone phosphate + D-Glyceraldehyde | cytosol | 4.1.2.13 | SEEE4941_RS33100 | -
FCLPA: L-fuculose 1-phosphate aldolase | L-Fuculose 1-phosphate <=> Dihydroxyacetone phosphate + (S)-lactaldehyde | cytosol | 4.1.2.17 | SEEE4941_RS45450 | -
RMPA: Rhamnulose-1-phosphate aldolase | L-Rhamnulose 1-phosphate <=> Dihydroxyacetone phosphate + (S)-lactaldehyde | cytosol | 4.1.2.19 | SEEE4941_RS42195 | -
FCI: L-fucose isomerase | L-fucose <=> L-fuculose | cytosol | 5.3.1.25 | SEEE4941_RS45460 | -
FCLK: L-fuculokinase | ATP + L-fuculose => ADP + L-Fuculose 1-phosphate + proton | cytosol | 2.7.1.51 | SEEE4941_RS45465 | -
HEX4: Hexokinase (D-Mannose:ATP) | ATP + D-Mannose => ADP + proton + D-Mannose 6-phosphate | cytosol | 2.7.1.1, 2.7.1.7 | - | -
MAN6PI: Mannose-6-Phosphate Isomerase | D-Mannose 6-phosphate <=> D-Fructose 6-phosphate | cytosol | 5.3.1.8 | SEEE4941_RS34180 or SEEE4941_RS32290 or SEEE4941_RS42065 or SEEE4941_RS34070 | -
M1PD: mannitol-1-phosphate 5-dehydrogenase | D-Mannitol 1-phosphate + Nicotinamide adenine dinucleotide <=> D-Fructose 6-phosphate + proton + Nicotinamide adenine dinucleotide - reduced | cytosol | 1.1.1.17 | SEEE4941_RS35880 | -
SBTPD: sorbitol-6-phosphate dehydrogenase | Nicotinamide adenine dinucleotide + D-Sorbitol 6-phosphate <=> D-Fructose 6-phosphate + proton + Nicotinamide adenine dinucleotide - reduced | cytosol | 1.1.1.140 | SEEE4941_RS44750 | -
PMANM: Phosphomannomutase | D-Mannose 1-phosphate <=> D-Mannose 6-phosphate | cytosol | 5.4.2.8 | SEEE4941_RS34175 or SEEE4941_RS34065 | -
MAN1PT2: Mannose-1-Phosphate Guanylyltransferase (GDP) | GDP + proton + D-Mannose 1-phosphate => GDP-alpha-D-mannose(2-) + hydrogenphosphate | cytosol | 2.7.7.22 | SEEE4941_RS34070 or SEEE4941_RS34180 | -
GMAND: GDP-D-Mannose Dehydratase | GDP-alpha-D-mannose(2-) => GDP-4-dehydro-6-deoxy-alpha-D-mannose(2-) + Water | cytosol | 4.2.1.47 | SEEE4941_RS34200 | -
GFUCS: GDP-L-Fucose Synthase | GDP-4-dehydro-6-deoxy-alpha-D-mannose(2-) + proton + Nicotinamide adenine dinucleotide phosphate - reduced => GDP-L-fucose(2-) + Nicotinamide adenine dinucleotide phosphate | cytosol | 1.1.1.271 | SEEE4941_RS34195 | -
MANA4: Alpha-galactosidase (EC 3.2.1.22) | Water + mannotriose (beta-1,4) <=> D-Galactose + Melibiose | cytosol | 3.2.1.22 | SEEE4941_RS26275 | -
RMI: L-rhamnose isomerase | L-Rhamnose <=> L-Rhamnulose | cytosol | 5.3.1.14 | SEEE4941_RS42190 | -
RMK: rhamnulokinase | ATP + L-Rhamnulose => ADP + proton + L-Rhamnulose 1-phosphate | cytosol | 2.7.1.5 | SEEE4941_RS42185 | -
SBTD_D2: D-Sorbitol Dehydrogenase (D-Fructose Producing) | Nicotinamide adenine dinucleotide + D-glucitol => D-Fructose + proton + Nicotinamide adenine dinucleotide - reduced | cytosol | 1.1.1.14, 1.1.1.15 | - | -
HEX7: Hexokinase (D-Fructose:ATP) | ATP + D-Fructose => ADP + D-Fructose 6-phosphate + proton | cytosol | 2.7.1.1, 2.7.1.4 | SEEE4941_RS42085 | -
XYLI2: xylose isomerase | D-glucose <=> D-Fructose | cytosol | 5.3.1.5 | SEEE4941_RS35755 | -